Lysine metabolism in Homo sapiens
Subsystem of testcomputeFluxSplitsData (opencobra/cobratoolbox), a genome-scale metabolic model of Homo sapiens. It holds 17 reactions and 40 genes.

- L-2-Aminoadipate + 2-Oxoglutarate ⇌ 2-Oxoadipate + L-Glutamate in the cytosol. 2-Aminoadipate Transaminase, Irreversible (EC 2.6.1.39), encoded by AADAT or AADAT. PMID 12126930.
- Oxygen + Water + L-Lysine → Hydrogen Peroxide + Ammonium + 6-Amino-2-Oxohexanoic Acid in the peroxisome. Transport of L-Lysine Oxidase, Peroxisomal (EC 1.4.3.14), no gene assigned. PMID 10485319, 10772957, 6811962.
- 6-Amino-2-Oxohexanoic Acid → 1-Piperideine-2-Carboxylate + Water in the peroxisome. Ppd2Cspp (EC 2.7.1.33), no gene assigned. PMID 10485319, 10772957. spontaneous cyclization reaction  MM
- Proton + 1-Piperideine-2-Carboxylate + Nicotinamide Adenine Dinucleotide - Reduced → L-Pipecolic Acid + Nicotinamide Adenine Dinucleotide in the peroxisome. Delta1-Piperideine-2-Carboxylate Reductase, Perixosomal (EC 1.5.1.1, 1.5.1.21), no gene assigned.
- Proton + Nicotinamide Adenine Dinucleotide Phosphate - Reduced + 2-Oxoglutarate + L-Lysine → Water + Nicotinamide Adenine Dinucleotide Phosphate + L-Saccharopinate in the mitochondrion. Saccharopine Dehydrogenase (NADP, L-Lysine Forming), Mitochondrial (EC 1.5.1.8), encoded by AASS. PMID 10775527.
- Water + Nicotinamide Adenine Dinucleotide + L-Saccharopinate ⇌ Proton + Nicotinamide Adenine Dinucleotide - Reduced + L-Glutamate + L-Allysine in the mitochondrion. N6- (L-1, 3-Dicarboxypropyl)-L-Lysine:NAD+ Oxidoreductase (EC 1.5.1.9), encoded by AASS. PMID 235294, 4774398.
- Water + Nicotinamide Adenine Dinucleotide + L-Allysine → 2 Proton + L-2-Aminoadipate + Nicotinamide Adenine Dinucleotide - Reduced in the mitochondrion. L-Aminoadipate-Semialdehyde Dehydrogenase (NADH), Mitochondrial (EC 1.2.1.31), no gene assigned. PMID 15865210. MM. Found under reaction synonym name: 2-aminoadipic 6-semialdehyde dehydrogenase; Evidence was from mouse with identification of good human ortholog for U26 in the mouse that catalyzes this reaction.  There was NOT evidence here specific to mitochondria, though.  (Nathan Price)
- L-2-Aminoadipate + 2-Oxoglutarate ⇌ 2-Oxoadipate + L-Glutamate in the mitochondrion. L-2-Aminoadipate:2-Oxoglutarate Aminotransferase Lysine Biosynthesis Lysine Degradation (EC 2.6.1.39), encoded by AADAT. PMID 8087205.
- Nicotinamide Adenine Dinucleotide + 2-Oxoadipate + Coenzyme A → Nicotinamide Adenine Dinucleotide - Reduced + Carbon Dioxide + Glutaryl Coenzyme A in the mitochondrion. 2-Oxoadipate:Lipoamde 2-Oxidoreductase (Decarboxylating And Acceptor-Succinylating), Mitochondrial (EC 2.3.1.61), encoded by (OGDH and DLD and PDHX and DLST) or (OGDH and DLD and PDHX and DLST).
- S-Adenosyl-L-Methionine + Peptidyl-L-Lysine → S-Adenosyl-L-Homocysteine + Protein N6-Methyl-L-Lysine in the cytosol. HMR 6975 (EC 2.1.1.43), encoded by KMT2E or KMT2C or SETD1A or SUV39H1 or DOT1L or KMT2B or NSD2 or KMT5B or ASH1L or KMT2A or KMT5C or SETDB2 or SETD1B or SETDB1 or SETD7 or NSD3 or SUV39H2 or NSD1 or KMT2D or SETMAR or EHMT1 or SETD2 or KMT5A or SMYD3 or EHMT2. PMID 15375535, 15992031, 34155, 3567221, 8621617.
- S-Adenosyl-L-Methionine + Protein N6-Methyl-L-Lysine → S-Adenosyl-L-Homocysteine + Protein N6,N6-Dimethyl-L-Lysine in the cytosol. S-Adenosyl-L-Methionine:Cytochrome-C-L-Lysine N6-Methyltransferase (EC 2.1.1.43), encoded by KMT2E or KMT2C or SETD1A or SUV39H1 or DOT1L or KMT2B or NSD2 or KMT5B or ASH1L or KMT2A or KMT5C or SETDB2 or SETD1B or SETDB1 or SETD7 or NSD3 or SUV39H2 or NSD1 or KMT2D or SETMAR or EHMT1 or SETD2 or KMT5A or SMYD3 or EHMT2.
- S-Adenosyl-L-Methionine + Protein N6,N6-Dimethyl-L-Lysine → S-Adenosyl-L-Homocysteine + Protein N6,N6,N6-Trimethyl-L-Lysine in the cytosol. S-Adenosyl-L-Methionine:Cytochrome-C-L-Lysine N6-Methyltransferase (EC 2.1.1.43), encoded by KMT2E or KMT2C or SETD1A or SUV39H1 or DOT1L or KMT2B or NSD2 or KMT5B or ASH1L or KMT2A or KMT5C or SETDB2 or SETD1B or SETDB1 or SETD7 or NSD3 or SUV39H2 or NSD1 or KMT2D or SETMAR or EHMT1 or SETD2 or KMT5A or SMYD3 or EHMT2.
- Water + Protein N6,N6,N6-Trimethyl-L-Lysine → Proton + N6,N6,N6-Trimethyl-L-Lysine in the cytosol. Signal Peptidase I (EC 3.4.21.89, 3.4.-.-), encoded by SPCS1 or SPCS2 or SPCS3 or SEC11A or SEC11C.
- Oxygen + 2-Oxoglutarate + N6,N6,N6-Trimethyl-L-Lysine → Carbon Dioxide + Succinate + 3-Hydroxy-N6,N6,N6-Trimethyl-L-Lysine in the cytosol. Trimethyllysine Dioxygenase (EC 1.14.11.8), encoded by TMLHE. PMID 11431483, 11802770, 627563.
- Proton + 3-Hydroxy-N6,N6,N6-Trimethyl-L-Lysine → Glycine + 4-Trimethylammoniobutanal in the cytosol. Glycine Hydroxymethyltransferase (EC 2.1.2.1), encoded by SHMT1 or SHMT1. PMID 627563. MM-accoding to Hulse et. al (1978)
- Water + Nicotinamide Adenine Dinucleotide + 4-Trimethylammoniobutanal → 2 Proton + Nicotinamide Adenine Dinucleotide - Reduced + 4-(Trimethylammonio)Butanoate in the cytosol. 4-Trimethylaminobutyraldehyde Dehydrogenase (EC 1.2.1.47), encoded by ALDH9A1. PMID 10702312, 8645224, 8786138.
- Oxygen + 2-Oxoglutarate + 4-(Trimethylammonio)Butanoate → Carbon Dioxide + L-Carnitine + Succinate in the cytosol. 4-Trimethylammoniobutanoate, 2-Oxoglutarate:Oxygen Oxidoreductase (3-Hydroxylating) (EC 1.14.11.1), encoded by BBOX1. PMID 9753662.

Genes: OGDH, DLD, PDHX, DLST, AADAT, BBOX1, SHMT1, AASS, ALDH9A1, TMLHE, KMT2E, KMT2C, SETD1A, SUV39H1, DOT1L, KMT2B, NSD2, KMT5B, ASH1L, KMT2A, KMT5C, SETDB2, SETD1B, SETDB1, SETD7, NSD3, SUV39H2, NSD1, KMT2D, SETMAR, EHMT1, SETD2, KMT5A, SMYD3, EHMT2, SPCS1, SPCS2, SPCS3, SEC11A, SEC11C